# Sulfur cycle - Marinobacterium sediminicola
KEGG pathway msec01320
Organism: Marinobacterium sediminicola (Prokaryotes > Bacteria > other Gammaproteobacteria > Marinobacterium)
Derived from the reference map by orthology, which does not show that the pathway is active here.
Class: Pathway map

[Assimilatory sulfate reduction, sulfate => H2S (module M00176, partly present)]
1) Sulfate => Adenylyl sulfate. ATP + Sulfate <=> Diphosphate + Adenylyl sulfate (R00529, EC 2.7.7.4). Catalysed by bifunctional enzyme CysN/CysC: cysN (LN244_11900); sulfate adenylyltransferase subunit 1: cysN (LN244_05715); sulfate adenylyltransferase subunit 2: cysD (LN244_05720), cysD (LN244_11905).
2) Adenylyl sulfate => 3'-Phosphoadenylyl sulfate. ATP + Adenylyl sulfate <=> ADP + 3'-Phosphoadenylyl sulfate (R00509, EC 2.7.1.25). Catalysed by bifunctional enzyme CysN/CysC: cysN.
3) 3'-Phosphoadenylyl sulfate => Sulfite. Thioredoxin + 3'-Phosphoadenylyl sulfate <=> Thioredoxin disulfide + Sulfite + Adenosine 3',5'-bisphosphate (R02021, EC 1.8.4.8). Catalysed by phosphoadenosine phosphosulfate reductase: LN244_05735.
4) Sulfite => Hydrogen sulfide. Hydrogen sulfide + 3 NADP+ + 3 H2O <=> Sulfite + 3 NADPH + 3 H+ (R00858, EC 1.8.1.2). Catalysed by sulfite reductase (NADPH) hemoprotein beta-component: LN244_05725.

[Further reactions]
* Thiosulfate => Tetrathionate. 2 Thiosulfate + 2 Ferricytochrome c <=> Tetrathionate + 2 Ferrocytochrome c (R00029, EC 1.8.2.2). Catalysed by thiosulfate dehydrogenase: LN244_14425.
* Thiosulfate => Sulfate. Thiosulfate + 5 H2O + 8 Ferricytochrome c <=> 2 Sulfate + 8 Ferrocytochrome c + 10 H+ (R10151). Catalysed by L-cysteine S-thiosulfotransferase: soxA (LN244_09730); L-cysteine S-thiosulfotransferase: soxX (LN244_09745); S-sulfosulfanyl-L-cysteine sulfohydrolase: soxB (LN244_09720); sulfur-oxidizing protein SoxY: LN244_08375, soxY (LN244_09740); sulfur-oxidizing protein SoxZ: soxZ (LN244_09735).
* Hydrogen sulfide => L-Cysteine. O-Acetyl-L-serine + Hydrogen sulfide <=> L-Cysteine + Acetate (R00897, EC 2.5.1.47). Catalysed by cysteine synthase: cysK (LN244_05455).

[Modules complete in this genome]
* Cysteine biosynthesis, serine => cysteine (M00021)
* Sulfur oxidation, SOX system, thiosulfate => sulfate (M00595)
